One subsystem of KBase model GCF_000833025.1, a genome-scale metabolic model of Myroides profundi: 3 reactions and 1 gene.
The model file names no subsystems; reactions are grouped by the subsystem or pathway that their identifiers have in BiGG, VMH, KEGG or MetaCyc, so a group may be only a fragment of its pathway.

reaction | equation | compartment | EC | gene rule | PMID
salicylate,NADH:oxygen oxidoreductase (1-hydroxylating,decarboxylating) | NADH + O2 + 2 H+ + 3-Methylsalicylate => H2O + NAD + CO2 + 3-Methylcatechol | cytosol | 1.14.13.1 | MPR_RS06355 | -
salicylate,NADH:oxygen oxidoreductase (1-hydroxylating,decarboxylating) | NADH + O2 + 2 H+ + m-Cresotic acid => H2O + NAD + CO2 + 4-Methylcatechol | cytosol | 1.14.13.1 | MPR_RS06355 | -
salicylate,NADH:oxygen oxidoreductase (1-hydroxylating,decarboxylating) | NADH + O2 + 2 H+ + 4-Hydroxymethylsalicylate => H2O + NAD + CO2 + 4-Hydroxymethylcatechol | cytosol | 1.14.13.1 | MPR_RS06355 | -

Subsystem: Naphthalene degradation